A. niger genome-scale model (spabinger/memosys): Ornithine cycle
Organism: Saccharomyces cerevisiae
5 reactions.

reaction | equation | compartment | EC | gene rule | PMID
Amino-acid N-acetyltransferase | Acetyl coenzyme A + L-Glutamate => CoA + N-Acetyl-L-glutamate | mitochondrion | 2.3.1.1 | - | -
Acetylglutamate kinase | ATP + N-Acetyl-L-glutamate => ADP + N-Acetyl-L-glutamate 5-phosphate | mitochondrion | 2.7.2.8 | - | -
N-Acetyl-gamma-glutamyl-phosphate reductase (EC 1.2.1.38) and acetylglutamate kinase (EC 2.7.2.8) | NADPH + N-Acetyl-L-glutamate 5-phosphate => NADP+ + N-Acetyl-L-glutamate 5-semialdehyde + Orthophosphate | mitochondrion | 1.2.1.38 | - | -
Acetylornithine aminotransferase | L-Glutamate + N-Acetyl-L-glutamate 5-semialdehyde => 2-Oxoglutarate + N2-Acetyl-L-ornithine | mitochondrion | 2.6.1.11 | - | -
Glutamate N-acetyltransferase | L-Glutamate + N2-Acetyl-L-ornithine => N-Acetyl-L-glutamate + L-Ornithine | mitochondrion | 2.3.1.35 | - | -